Cardiolipin Biosynthesis CL(i-12:0/14:0/i-16:0/18:0) (SMP0231171)

Organism: Homo sapiens
Category: Metabolite Pathway / Metabolic

Description
Cardiolipin (CL) is an important component of the inner mitochondrial membrane where it constitutes about 20% of the total lipid composition. It is essential for the optimal function of numerous enzymes that are involved in mitochondrial energy metabolism (Wikipedia). Cardiolipin biosynthesis occurs mainly in the mitochondria, but there also exists an alternative synthesis route for CDP-diacylglycerol that takes place in the endoplasmic reticulum. This second route may supplement this pathway. All membrane-localized enzymes are coloured dark green in the image. First, dihydroxyacetone phosphate (or glycerone phosphate) from glycolysis is used by the cytosolic enzyme glycerol-3-phosphate dehydrogenase [NAD(+)] to synthesize sn-glycerol 3-phosphate. Second, the mitochondrial outer membrane enzyme glycerol-3-phosphate acyltransferase esterifies an acyl-group to the sn-1 position of sn-glycerol 3-phosphate to form 1-acyl-sn-glycerol 3-phosphate (lysophosphatidic acid or LPA). Third, the enzyme 1-acyl-sn-glycerol-3-phosphate acyltransferase converts LPA into phosphatidic acid (PA or 1,2-diacyl-sn-glycerol 3-phosphate) by esterifying an acyl-group to the sn-2 position of the glycerol backbone. PA is then transferred to the inner mitochondrial membrane to continue cardiolipin synthesis. Fourth, magnesium-dependent phosphatidate cytidylyltransferase catalyzes the conversion of PA into CDP-diacylglycerol. Fifth, CDP-diacylglycerol--glycerol-3-phosphate 3-phosphatidyltransferase synthesizes phosphatidylglycerophosphate (PGP). Sixth, phosphatidylglycerophosphatase and protein-tyrosine phosphatase dephosphorylates PGP to form phosphatidylglycerol (PG). Last, cardiolipin synthase catalyzes the synthesis of cardiolipin by transferring a phosphatidyl group from a second CDP-diacylglycerol to PG. It requires a divalent metal cation cofactor.

References
PMID 16678169, PMID 21173190, PMID 22409430, PMID 18238778, PMID 24549054, PMID 7772607, PMID 14702039, PMID 17974005